Pyrimidine synthesis in Escherichia coli KTE49
Subsystem of AGORA2 Escherichia coli KTE49, a genome-scale metabolic model of Escherichia coli KTE49, version 2.01. It holds 23 reactions and 21 genes.

1. Carbamoyl-Phosphate Synthase (Glutamine-Hydrolysing), EC 6.3.5.5
   2 ATP + L-glutamine + H2O + Bicarbonate -> 2 ADP + Carbamoyl phosphate + L-glutamate + 2 H+ + phosphate  (cytosol)
   Genes: 1182656.3.731_4.peg or 1182656.3.732_1.peg
   Rhea 18636; KEGG R00575; MetaNetX MNXR96485

2. aspartate carbamoyltransferase, EC 2.1.3.2
   L-aspartate + Carbamoyl phosphate -> N-Carbamoyl-L-aspartate + H+ + phosphate  (cytosol)
   Genes: 1182656.3.475_5.peg
   Rhea 20016; KEGG R01397; MetaNetX MNXR96080

3. Dihydroorotase, EC 3.5.2.3
   (S)-dihydroorotate + H2O <-> N-Carbamoyl-L-aspartate + H+  (cytosol)
   Genes: 1182656.3.1839_6.peg
   Rhea 24299; KEGG R01993; MetaNetX MNXR97428

4. CTP Synthase (Glutamine), EC 6.3.4.2
   ATP + L-glutamine + H2O + UTP -> ADP + CTP + L-glutamate + 2 H+ + phosphate  (cytosol)
   Genes: 1182656.3.3714_19.peg
   Rhea 26429; KEGG R00573; MetaNetX MNXR96945

5. dihydoorotic acid dehydrogenase (quinone8), EC 1.3.5.2
   (S)-dihydroorotate + Ubiquinone-8 -> Orotate + Ubiquinol-8  (cytosol)
   Genes: 1182656.3.1730_7.peg
   MetaNetX MNXR68704

6. Orotidine-5-phosphate pyrophosphate phosphoribosyltransferase, EC 2.4.2.10
   Orotate + 5-Phospho-alpha-D-ribose 1-diphosphate -> Orotidine 5-phosphate + Diphosphate  (cytosol)
   Genes: 1182656.3.4735_13.peg
   MetaNetX MNXR69599

7. Orotidine-5-Phosphate Decarboxylase, EC 4.1.1.23
   H+ + Orotidine 5-phosphate -> CO2 + UMP  (cytosol)
   Genes: 1182656.3.2209_14.peg
   Rhea 11599; KEGG R00965; MetaNetX MNXR102190

8. dihydroorotic acid (menaquinone-8), EC 1.3.5.2
   (S)-dihydroorotate + Menaquinone 8 -> Menaquinol 8 + Orotate  (cytosol)
   Genes: 1182656.3.1730_7.peg
   MetaNetX MNXR26702

9. Uridine Kinase (ATP:Uridine), EC 2.7.1.213, 2.7.1.48
   ATP + Uridine -> ADP + H+ + UMP  (cytosol)
   Genes: A1S7_RS10000 or WP_001295424.1 or (A1S7_RS06755 or WP_001296331.1)
   KEGG R00964; MetaNetX MNXR105162

10. cytidine kinase (dCTP:Cytidine), EC 2.7.1.48
   Cytidine + dCTP -> CMP + dCDP + H+  (cytosol)
   Genes: A1S7_RS10000 or (WP_001296331.1 or A1S7_RS06755)
   MetaNetX MNXR73903

11. cytidine kinase (dUTP:Cytidine), EC 2.7.1.48
   Cytidine + dUTP -> CMP + dUDP + H+  (cytosol)
   Genes: A1S7_RS10000 or (A1S7_RS06755 or WP_001296331.1)
   MetaNetX MNXR73904

12. cytidine kinase (dATP:Cytidine), EC 2.7.1.48
   Cytidine + dATP -> CMP + dADP + H+  (cytosol)
   Genes: A1S7_RS10000 or (A1S7_RS06755 or WP_001296331.1)
   MetaNetX MNXR59265

13. cytidine kinase (dGTP:Cytidine), EC 2.7.1.48
   Cytidine + dGTP -> CMP + dGDP + H+  (cytosol)
   Genes: A1S7_RS10000 or (WP_001296331.1 or A1S7_RS06755)
   MetaNetX MNXR73843

14. cytidine kinase (dTTP:Cytidine), EC 2.7.1.48
   Cytidine + dTTP -> CMP + dTDP + H+  (cytosol)
   Genes: A1S7_RS10000 or (WP_001296331.1 or A1S7_RS06755)
   MetaNetX MNXR73844

15. uridine kinase (GTP:Uridine), EC 2.7.1.48
   GTP + Uridine -> GDP + H+ + UMP  (cytosol)
   Genes: A1S7_RS10000 or WP_001295424.1 or (WP_001296331.1 or A1S7_RS06755)
   KEGG R00968; MetaNetX MNXR105163

16. uridine kinase (ITP:Uridine), EC 2.7.1.48
   ITP(3-) + Uridine -> H+ + IDP(3-) + UMP  (cytosol)
   Genes: A1S7_RS10000 or WP_001295424.1 or (A1S7_RS06755 or WP_001296331.1)
   KEGG R00970; MetaNetX MNXR105164

17. uridine kinase (UTP:Uridine), EC 2.7.1.48
   Uridine + UTP -> H+ + UDP + UMP  (cytosol)
   Genes: A1S7_RS10000 or (WP_001296331.1 or A1S7_RS06755)
   MetaNetX MNXR73712

18. uridine kinase (dCTP:Uridine), EC 2.7.1.48
   dCTP + Uridine -> dCDP + H+ + UMP  (cytosol)
   Genes: A1S7_RS10000 or (A1S7_RS06755 or WP_001296331.1)
   MetaNetX MNXR73895

19. uridine kinase (dUTP:Uridine), EC 2.7.1.48
   dUTP + Uridine -> dUDP + H+ + UMP  (cytosol)
   Genes: A1S7_RS10000 or (WP_001296331.1 or A1S7_RS06755)
   MetaNetX MNXR73896

20. uridine kinase (dATP:Uridine), EC 2.7.1.48
   dATP + Uridine -> dADP + H+ + UMP  (cytosol)
   Genes: A1S7_RS10000 or (A1S7_RS06755 or WP_001296331.1)
   MetaNetX MNXR59266

21. uridine kinase (dGTP:Uridine), EC 2.7.1.48
   dGTP + Uridine -> dGDP + H+ + UMP  (cytosol)
   Genes: A1S7_RS10000 or (A1S7_RS06755 or WP_001296331.1)
   MetaNetX MNXR73814

22. uridine kinase (dTTP:Uridine), EC 2.7.1.48
   dTTP + Uridine -> dTDP + H+ + UMP  (cytosol)
   Genes: A1S7_RS10000 or (A1S7_RS06755 or WP_001296331.1)
   MetaNetX MNXR73845

23. yUMP synthetase, EC 4.2.1.70
   alpha-D-Ribose 5-phosphate + uracil <-> H2O + Pseudouridine 5-phosphate  (cytosol)
   Genes: (A1S7_RS04455 and A1S7_RS08805) or (A1S7_RS14105 and A1S7_RS07590 and A1S7_RS15375 and (A1S7_RS15620 or WP_000846342.1) and A1S7_RS20915 and A1S7_RS09460)
   MetaNetX MNXR70083